One subsystem of AGORA 1.03 Porphyromonas endodontalis ATCC 35406, a genome-scale metabolic model of Porphyromonas endodontalis ATCC 35406: 11 reactions and 9 genes.

- N6-(1,2-Dicarboxyethyl)-AMP <-> AMP + Fumarate in the cytosol. adenylsuccinate lyase (EC 4.3.2.2), encoded by 553175.3.peg.1186.
- (S)-2-[5-Amino-1-(5-phospho-D-ribosyl)imidazole-4-carboxamido]succinate <-> 5-Amino-1-(5-Phospho-D-ribosyl)imidazole-4-carboxamide + Fumarate in the cytosol. adenylosuccinate lyase (EC 4.3.2.2), encoded by 553175.3.peg.1186.
- 10-Formyltetrahydrofolate + 5-Amino-1-(5-Phospho-D-ribosyl)imidazole-4-carboxamide <-> 5-Formamido-1-(5-phospho-D-ribosyl)imidazole-4-carboxamide + 5,6,7,8-Tetrahydrofolate in the cytosol. Phosphoribosylaminoimidazolecarboxamide Formyltransferase (EC 2.1.2.3), encoded by 553175.3.peg.1070.
- H2O + IMP <-> 5-Formamido-1-(5-phospho-D-ribosyl)imidazole-4-carboxamide in the cytosol. IMP Cyclohydrolase (EC 2.1.2.3, 3.5.4.10), encoded by 553175.3.peg.1070.
- L-glutamine + H2O + 5-Phospho-alpha-D-ribose 1-diphosphate -> L-glutamate(1-) + Diphosphate + 5-Phospho-beta-D-ribosylamine in the cytosol. Glutamine Phosphoribosyldiphosphate Amidotransferase (EC 2.4.2.14), encoded by 553175.3.peg.1379.
- ATP + Glycine + 5-Phospho-beta-D-ribosylamine -> ADP + N1-(5-Phospho-D-ribosyl)glycinamide + H+ + phosphate in the cytosol. phosphoribosylglycinamide synthetase, encoded by 553175.3.peg.1461.
- 10-Formyltetrahydrofolate + N1-(5-Phospho-D-ribosyl)glycinamide -> N2-Formyl-N1-(5-phospho-D-ribosyl)glycinamide + H+ + 5,6,7,8-Tetrahydrofolate in the cytosol. phosphoribosylglycinamide formyltransferase, irreversible, encoded by 553175.3.peg.79.
- ATP + N2-Formyl-N1-(5-phospho-D-ribosyl)glycinamide + L-glutamine + H2O -> ADP + 2-(Formamido)-N1-(5-phospho-D-ribosyl)acetamidine + L-glutamate(1-) + H+ + phosphate in the cytosol. Phosphoribosylformylglycinamidine Synthase (EC 6.3.5.3), encoded by 553175.3.peg.1327.
- ATP + 2-(Formamido)-N1-(5-phospho-D-ribosyl)acetamidine -> ADP + 5-amino-1-(5-phospho-D-ribosyl)imidazole + 2 H+ + phosphate in the cytosol. phosphoribosylaminoimidazole synthase (EC 6.3.3.1), encoded by 553175.3.peg.1465.
- 5-amino-1-(5-phospho-D-ribosyl)imidazole + ATP + Bicarbonate -> 5-amino-1-(5-phospho-D-ribosyl)imidazole-4-carboxylate + ADP + H+ + phosphate in the cytosol. Phosphoribosylaminoimidazole carboxylase, encoded by 553175.3.peg.578.
- 5-amino-1-(5-phospho-D-ribosyl)imidazole-4-carboxylate + L-aspartate(1-) + ATP -> (S)-2-[5-Amino-1-(5-phospho-D-ribosyl)imidazole-4-carboxamido]succinate + ADP + H+ + phosphate in the cytosol. phosphoribosylaminoimidazolesuccinocarboxamide synthase (EC 6.3.2.6), encoded by 553175.3.peg.349.

Genes: 553175.3.peg.1186, 553175.3.peg.1070, 553175.3.peg.578, 553175.3.peg.79, 553175.3.peg.1379, 553175.3.peg.1461, 553175.3.peg.1465, 553175.3.peg.349, 553175.3.peg.1327

Subsystem: Purine synthesis